Path2Models BMID000000142089: Riboflavin metabolism
Organism: Xylella fastidiosa (strain GB514)
9 reactions and 6 genes.
The model assigns no subsystems; reactions are grouped by the KEGG pathway of their KEGG reaction, so a group may be only a fragment of its pathway. Arrows are two-way because the pipeline did not curate directions.

reaction | equation | compartment | EC | gene rule | PMID
MNXR55426_i: ATP:FMN adenylyltransferase | H(+) + ATP + flavin mononucleotide <=> diphosphate(3-) + FAD | intracellular | 2.7.7.2 | XFLM_01380 | -
MNXR2835_i: GTP 7,8-8,9-dihydrolase (diphosphate-forming) | 3 H2O + GTP <=> 2 H(+) + diphosphate(3-) + formate + 2,5-diamino-4-hydroxy-6-(5-phosphonatoribosylamino)pyrimidine(3-) | intracellular | 3.5.4.25 | XFLM_03085 or XFLM_09735 | -
MNXR1583_i: 2,5-Diamino-6-hydroxy-4-(5-phosphoribosylamino)-pyrimidine 2-aminohydrolase | H(+) + H2O + 2,5-diamino-4-hydroxy-6-(5-phosphonatoribosylamino)pyrimidine(3-) <=> NH4(+) + 5-amino-6-(5-phospho-D-ribosylamino)uracil | intracellular | 3.5.4.26 | XFLM_03095 | -
MNXR745_i: 5-amino-6-(5-phosphoribitylamino)uracil:NADP+ 1'-oxidoreductase | H(+) + 5-amino-6-(5-phospho-D-ribosylamino)uracil + NADPH <=> 5-amino-6-(5-phospho-D-ribitylamino)uracil + NADP(+) | intracellular | 1.1.1.193 | XFLM_03095 | -
MNXR55201_i: D-ribulose 5-phosphate formate-lyase (L-3,4-dihydroxybutan-2-one 4-phosphate-forming) | H(+) + 1-deoxy-L-glycero-tetrulose 4-phosphate + formate <=> D-ribulose 5-phosphate(2-) | intracellular | 4.1.99.12 | XFLM_03085 | -
MNXR55877_i: ATP:riboflavin 5'-phosphotransferase | H(+) + flavin mononucleotide + ADP <=> riboflavin + ATP | intracellular | 2.7.1.26 | XFLM_01380 | -
MNXR4584_i: 6,7-Dimethyl-8-(1-D-ribityl)lumazine:6,7-dimethyl-8-(1-D-ribityl)lumazine 2,3-butanediyltransferase | H(+) + riboflavin + 5-amino-6-(D-ribitylamino)uracil <=> H(+) + 2 6,7-dimethyl-8-(1-D-ribityl)lumazine | intracellular | 2.5.1.9 | XFLM_03090 | -
MNXR55878_i: 5-amino-6-(D-ribitylamino)uracil butanedionetransferase | H(+) + 6,7-dimethyl-8-(1-D-ribityl)lumazine + 2 H2O + phosphate <=> H(+) + 1-deoxy-L-glycero-tetrulose 4-phosphate + 5-amino-6-(D-ribitylamino)uracil | intracellular | 2.5.1.78, 2.5.1.9 | XFLM_03080 | -
MNXR57281_i: CTP:riboflavin 5'-phosphotransferase | H(+) + CDP + flavin mononucleotide <=> riboflavin + CTP(3-) | intracellular | 2.7.1.161 | XFLM_01380 | -

Genes: XFLM_03085, XFLM_01380, XFLM_09735, XFLM_03095, XFLM_03080, XFLM_03090